6-hydroxymethyl-dihydropterin diphosphate biosynthesis III (Chlamydia) in Haemophilus parainfluenzae ATCC 33392
Subsystem of Generated by homology with MetaCyc database (JunGeng/Microbiota-D3), a genome-scale metabolic model of Haemophilus parainfluenzae ATCC 33392. It holds 3 reactions and 3 genes.

1. dihydroneopterin aldolase;7,8-dihydroneopterin aldolase (H2NEOPTERINALDOL-RXN), EC 4.1.2.25
   7,8-dihydroneopterin -> 6-(hydroxymethyl)-7,8-dihydropterin + glycolaldehyde  (system)
   Genes: folB

2. 2-amino-4-hydroxy-6-hydroxymethyldihydropteridine pyrophosphokinase;ATP:2-amino-4-hydroxy-6-hydroxymethyl-7,8-dihydropteridine 6-diphosphotransferase;2-amino-4-hydroxy-6-hydroxymethyldihydropteridine diphosphokinase;6-hydroxymethyl-7,8-dihydropterin pyrophosphokinase (H2PTERIDINEPYROPHOSPHOKIN-RXN), EC 2.7.6.3
   6-(hydroxymethyl)-7,8-dihydropterin + ATP -> AMP + (7,8-dihydropterin-6-yl)methyl diphosphate + H+  (system)
   Genes: folK

3. GTP cyclohydrolase II (GTP-CYCLOHYDRO-II-RXN), EC 3.5.4.25
   GTP + 3 H2O -> 2,5-diamino-6-(5-phospho-D-ribosylamino)pyrimidin-4(3H)-one + formate + diphosphate + 2 H+  (system)
   Genes: ribA

Genes: folK, folB, ribA